One subsystem of AGORA2 Escherichia coli KTE39, a genome-scale metabolic model of Escherichia coli KTE39, version 2.01: 1138 reactions (part 3 of 6).

reaction | equation | compartment | EC | gene rule | PMID
cerivastatin-M1-glucuronide diffusion extracellular to periplasm | cerivastatin-M1-glucuronide [extracellular space] <=> cerivastatin-M1-glucuronide [periplasm] | several | - | - | -
Glucuronate transport in via proton symport cerivastatin-M1-glucuronide, periplasmatic | cerivastatin-M1-glucuronide [periplasm] + proton [periplasm] => cerivastatin-M1-glucuronide [cytosol] + proton [cytosol] | several | - | - | -
cerivastatin-M23-glucuronide diffusion extracellular to periplasm | cerivastatin-M23-glucuronide [extracellular space] <=> cerivastatin-M23-glucuronide [periplasm] | several | - | - | -
Glucuronate transport in via proton symport cerivastatin-M23-glucuronide, periplasmatic | cerivastatin-M23-glucuronide [periplasm] + proton [periplasm] => cerivastatin-M23-glucuronide [cytosol] + proton [cytosol] | several | - | - | -
Cytidine diffusion extracellular to periplasm | Cytidine [extracellular space] <=> Cytidine [periplasm] | several | - | - | -
Cytidine Transport in via Proton Symport, Reversible, periplasmatic | Cytidine [periplasm] + proton [periplasm] <=> Cytidine [cytosol] + proton [cytosol] | several | - | - | -
Deaminated Amiodarone Glucuronide (M14) diffusion extracellular to periplasm | Deaminated Amiodarone Glucuronide (M14) [extracellular space] <=> Deaminated Amiodarone Glucuronide (M14) [periplasm] | several | - | - | -
Glucuronate transport in via proton symport Deaminated Amiodarone Glucuronide (M14), periplasmatic | Deaminated Amiodarone Glucuronide (M14) [periplasm] + proton [periplasm] => Deaminated Amiodarone Glucuronide (M14) [cytosol] + proton [cytosol] | several | - | - | -
beta-glucuronidase reaction product export Deaminated Amiodarone (M5), periplasmatic | Deaminated Amiodarone (M5) [cytosol] => Deaminated Amiodarone (M5) [periplasm] | several | - | - | -
Deaminated Amiodarone (M5) diffusion extracellular to periplasm | Deaminated Amiodarone (M5) [extracellular space] <=> Deaminated Amiodarone (M5) [periplasm] | several | - | - | -
2-deoxyadenosine diffusion extracellular to periplasm | 2-deoxyadenosine [extracellular space] <=> 2-deoxyadenosine [periplasm] | several | - | - | -
deoxyadenosine transport in via proton symport reversible, periplasmatic | 2-deoxyadenosine [periplasm] + proton [periplasm] <=> 2-deoxyadenosine [cytosol] + proton [cytosol] | several | - | - | -
Diclofenac Acyl Glucuronide diffusion extracellular to periplasm | Diclofenac Acyl Glucuronide [extracellular space] <=> Diclofenac Acyl Glucuronide [periplasm] | several | - | - | -
Glucuronate transport in via proton symport Diclofenac Acyl Glucuronide, periplasmatic | Diclofenac Acyl Glucuronide [periplasm] + proton [periplasm] => Diclofenac Acyl Glucuronide [cytosol] + proton [cytosol] | several | - | - | -
beta-glucuronidase reaction product export Diclofenac, periplasmatic | Diclofenac [cytosol] => Diclofenac [periplasm] | several | - | - | -
Diclofenac diffusion extracellular to periplasm | Diclofenac [extracellular space] <=> Diclofenac [periplasm] | several | - | - | -
deoxycholic acid diffusion extracellular to periplasm | deoxycholic acid [extracellular space] <=> deoxycholic acid [periplasm] | several | - | - | -
Deoxycytidine diffusion extracellular to periplasm | Deoxycytidine [extracellular space] <=> Deoxycytidine [periplasm] | several | - | - | -
deoxycytidine transport in via proton symport reversible, periplasmatic | Deoxycytidine [periplasm] + proton [periplasm] <=> Deoxycytidine [cytosol] + proton [cytosol] | several | - | - | -
Di-N-Desethylamiodarone Glucuronide Conjugate (DDEA_Glc)  diffusion extracellular to periplasm | Di-N-Desethylamiodarone Glucuronide Conjugate (DDEA_Glc) [extracellular space] <=> Di-N-Desethylamiodarone Glucuronide Conjugate (DDEA_Glc) [periplasm] | several | - | - | -
Glucuronate transport in via proton symport Di-N-Desethylamiodarone Glucuronide Conjugate (DDEA_Glc), periplasmatic | Di-N-Desethylamiodarone Glucuronide Conjugate (DDEA_Glc) [periplasm] + proton [periplasm] => Di-N-Desethylamiodarone Glucuronide Conjugate (DDEA_Glc) [cytosol] + proton [cytosol] | several | - | - | -
beta-glucuronidase reaction product export Di-N-Desethylamiodarone (DDEA), periplasmatic | Di-N-Desethylamiodarone (DDEA) [cytosol] => Di-N-Desethylamiodarone (DDEA) [periplasm] | several | - | - | -
Di-N-Desethylamiodarone (DDEA)  diffusion extracellular to periplasm | Di-N-Desethylamiodarone (DDEA) [extracellular space] <=> Di-N-Desethylamiodarone (DDEA) [periplasm] | several | - | - | -
Desmethylastemozole Glucuronide diffusion extracellular to periplasm | Desmethylastemozole Glucuronide [extracellular space] <=> Desmethylastemozole Glucuronide [periplasm] | several | - | - | -
Glucuronate transport in via proton symport Desmethylastemozole Glucuronide, periplasmatic | Desmethylastemozole Glucuronide [periplasm] + proton [periplasm] => Desmethylastemozole Glucuronide [cytosol] + proton [cytosol] | several | - | - | -
beta-glucuronidase reaction product export Desmethylastemizole, periplasmatic | Desmethylastemizole [cytosol] => Desmethylastemizole [periplasm] | several | - | - | -
Desmethylastemizole diffusion extracellular to periplasm | Desmethylastemizole [extracellular space] <=> Desmethylastemizole [periplasm] | several | - | - | -
Gemcitabine diffusion extracellular to periplasm | Gemcitabine [extracellular space] <=> Gemcitabine [periplasm] | several | - | - | -
Cytidine Deaminase (Gemcitabine), periplasmatic | Gemcitabine + Water + proton => 2,2-Difluorodeoxyuridine + Ammonium | periplasm | - | - | -
2,2-Difluorodeoxyuridine diffusion extracellular to periplasm | 2,2-Difluorodeoxyuridine [extracellular space] <=> 2,2-Difluorodeoxyuridine [periplasm] | several | - | - | -
glycochenodeoxycholate diffusion extracellular to periplasm | glycochenodeoxycholate [extracellular space] <=> glycochenodeoxycholate [periplasm] | several | - | - | -
Deoxyguanosine diffusion extracellular to periplasm | Deoxyguanosine [extracellular space] <=> Deoxyguanosine [periplasm] | several | - | - | -
deoxyguanosine transport in via proton symport, periplasmatic | Deoxyguanosine [periplasm] + proton [periplasm] => Deoxyguanosine [cytosol] + proton [cytosol] | several | - | - | -
5,6-Dihydro-5-fluorouracil diffusion extracellular to periplasm | 5,6-Dihydro-5-fluorouracil [extracellular space] <=> 5,6-Dihydro-5-fluorouracil [periplasm] | several | - | - | -
5,6-Dihydro 5-Fluoro Uracil Transport via Faciliated Diffusion, periplasmatic | 5,6-Dihydro-5-fluorouracil [periplasm] <=> 5,6-Dihydro-5-fluorouracil [cytosol] | several | - | - | -
Digoxin 16-Glucuronide diffusion extracellular to periplasm | Digoxin 16-Glucuronide [extracellular space] <=> Digoxin 16-Glucuronide [periplasm] | several | - | - | -
Glucuronate transport in via proton symport Digoxin 16-Glucuronide, periplasmatic | Digoxin 16-Glucuronide [periplasm] + proton [periplasm] => Digoxin 16-Glucuronide [cytosol] + proton [cytosol] | several | - | - | -
beta-glucuronidase reaction product export Digoxin, periplasmatic | Digoxin [cytosol] => Digoxin [periplasm] | several | - | - | -
Digoxin diffusion extracellular to periplasm | Digoxin [extracellular space] <=> Digoxin [periplasm] | several | - | - | -
Deoxyinosine diffusion extracellular to periplasm | Deoxyinosine [extracellular space] <=> Deoxyinosine [periplasm] | several | - | - | -
deoxyinosine transport in via proton symport, periplasmatic | Deoxyinosine [periplasm] + proton [periplasm] => Deoxyinosine [cytosol] + proton [cytosol] | several | - | - | -
Deleobuvir Glucuronide diffusion extracellular to periplasm | Deleobuvir Glucuronide [extracellular space] <=> Deleobuvir Glucuronide [periplasm] | several | - | - | -
Glucuronate transport in via proton symport Deleobuvir Glucuronide, periplasmatic | Deleobuvir Glucuronide [periplasm] + proton [periplasm] => Deleobuvir Glucuronide [cytosol] + proton [cytosol] | several | - | - | -
beta-glucuronidase reaction product export Deleobuvir, periplasmatic | Deleobuvir [cytosol] => Deleobuvir [periplasm] | several | - | - | -
Deleobuvir diffusion extracellular to periplasm | Deleobuvir [extracellular space] <=> Deleobuvir [periplasm] | several | - | - | -
Dimethylamine diffusion extracellular to periplasm | Dimethylamine [extracellular space] <=> Dimethylamine [periplasm] | several | - | - | -
Dimethylamine transport via proton symport, reversible, periplasmatic | Dimethylamine [periplasm] + proton [periplasm] <=> Dimethylamine [cytosol] + proton [cytosol] | several | - | - | -
Dimethyl sulfoxide diffusion extracellular to periplasm | Dimethyl sulfoxide [extracellular space] <=> Dimethyl sulfoxide [periplasm] | several | - | - | -
Dimethyl sulfide diffusion extracellular to periplasm | Dimethyl sulfide [extracellular space] <=> Dimethyl sulfide [periplasm] | several | - | - | -
beta-glucuronidase reaction product export 5-O-Desmethyl Donepezil, periplasmatic | 5-O-Desmethyl Donepezil [cytosol] => 5-O-Desmethyl Donepezil [periplasm] | several | - | - | -
5-O-Desmethyl Donepezil diffusion extracellular to periplasm | 5-O-Desmethyl Donepezil [extracellular space] <=> 5-O-Desmethyl Donepezil [periplasm] | several | - | - | -
beta-glucuronidase reaction product export 6-O-Desmethyldonepezil, periplasmatic | 6-O-Desmethyldonepezil [cytosol] => 6-O-Desmethyldonepezil [periplasm] | several | - | - | -
6-O-Desmethyldonepezil diffusion extracellular to periplasm | 6-O-Desmethyldonepezil [extracellular space] <=> 6-O-Desmethyldonepezil [periplasm] | several | - | - | -
Donepezil Metabolite M11 diffusion extracellular to periplasm | Donepezil Metabolite M11 [extracellular space] <=> Donepezil Metabolite M11 [periplasm] | several | - | - | -
Glucuronate transport in via proton symport Donepezil Metabolite M11, periplasmatic | Donepezil Metabolite M11 [periplasm] + proton [periplasm] => Donepezil Metabolite M11 [cytosol] + proton [cytosol] | several | - | - | -
Donepezil Metabolite M12 diffusion extracellular to periplasm | Donepezil Metabolite M12 [extracellular space] <=> Donepezil Metabolite M12 [periplasm] | several | - | - | -
Glucuronate transport in via proton symport Donepezil Metabolite M12, periplasmatic | Donepezil Metabolite M12 [periplasm] + proton [periplasm] => Donepezil Metabolite M12 [cytosol] + proton [cytosol] | several | - | - | -
Donepezil Metabolite M13 diffusion extracellular to periplasm | Donepezil Metabolite M13 [extracellular space] <=> Donepezil Metabolite M13 [periplasm] | several | - | - | -
Glucuronate transport in via proton symport Donepezil Metabolite M13, periplasmatic | Donepezil Metabolite M13 [periplasm] + proton [periplasm] => Donepezil Metabolite M13 [cytosol] + proton [cytosol] | several | - | - | -
Donepezil Metabolite M14 diffusion extracellular to periplasm | Donepezil Metabolite M14 [extracellular space] <=> Donepezil Metabolite M14 [periplasm] | several | - | - | -
Glucuronate transport in via proton symport Donepezil Metabolite M14, periplasmatic | Donepezil Metabolite M14 [periplasm] + proton [periplasm] => Donepezil Metabolite M14 [cytosol] + proton [cytosol] | several | - | - | -
beta-glucuronidase reaction product export Donepezil Metabolite M9, periplasmatic | Donepezil Metabolite M9 [cytosol] => Donepezil Metabolite M9 [periplasm] | several | - | - | -
Donepezil Metabolite M9 diffusion extracellular to periplasm | Donepezil Metabolite M9 [extracellular space] <=> Donepezil Metabolite M9 [periplasm] | several | - | - | -
Etravarine Dihydroxylated Glucuronide diffusion extracellular to periplasm | Etravarine Dihydroxylated Glucuronide [extracellular space] <=> Etravarine Dihydroxylated Glucuronide [periplasm] | several | - | - | -
Glucuronate transport in via proton symport Etravarine Dihydroxylated Glucuronide, periplasmatic | Etravarine Dihydroxylated Glucuronide [periplasm] + proton [periplasm] => Etravarine Dihydroxylated Glucuronide [cytosol] + proton [cytosol] | several | - | - | -
beta-glucuronidase reaction product export Etravarine Dihydroxylated (M4  M5  M6), periplasmatic | Etravarine Dihydroxylated (M4, M5, M6) [cytosol] => Etravarine Dihydroxylated (M4, M5, M6) [periplasm] | several | - | - | -
Etravarine Dihydroxylated (M4, M5, M6) diffusion extracellular to periplasm | Etravarine Dihydroxylated (M4, M5, M6) [extracellular space] <=> Etravarine Dihydroxylated (M4, M5, M6) [periplasm] | several | - | - | -
Dihydroxyvoriconazole Glucuronide diffusion extracellular to periplasm | Dihydroxyvoriconazole Glucuronide [extracellular space] <=> Dihydroxyvoriconazole Glucuronide [periplasm] | several | - | - | -
Glucuronate transport in via proton symport Dihydroxyvoriconazole Glucuronide, periplasmatic | Dihydroxyvoriconazole Glucuronide [periplasm] + proton [periplasm] => Dihydroxyvoriconazole Glucuronide [cytosol] + proton [cytosol] | several | - | - | -
beta-glucuronidase reaction product export Dihydroxyvoriconazole, periplasmatic | Dihydroxyvoriconazole [cytosol] => Dihydroxyvoriconazole [periplasm] | several | - | - | -
Dihydroxyvoriconazole diffusion extracellular to periplasm | Dihydroxyvoriconazole [extracellular space] <=> Dihydroxyvoriconazole [periplasm] | several | - | - | -
2-deoxy-D-ribose diffusion extracellular to periplasm | 2-deoxy-D-ribose [extracellular space] <=> 2-deoxy-D-ribose [periplasm] | several | - | - | -
Deoxyribose transport via ABC system, periplasmatic | ATP [cytosol] + 2-deoxy-D-ribose [periplasm] + Water [cytosol] => ADP [cytosol] + 2-deoxy-D-ribose [cytosol] + proton [cytosol] + hydrogenphosphate [cytosol] | several | - | - | -
Deoxyuridine diffusion extracellular to periplasm | Deoxyuridine [extracellular space] <=> Deoxyuridine [periplasm] | several | - | - | -
deoxyuridine transport in via proton symport, periplasmatic | Deoxyuridine [periplasm] + proton [periplasm] => Deoxyuridine [cytosol] + proton [cytosol] | several | - | - | -
Dextrorphan O-Glucuronide diffusion extracellular to periplasm | Dextrorphan O-Glucuronide [extracellular space] <=> Dextrorphan O-Glucuronide [periplasm] | several | - | - | -
Glucuronate transport in via proton symport Dextrorphan O-Glucuronide, periplasmatic | Dextrorphan O-Glucuronide [periplasm] + proton [periplasm] => Dextrorphan O-Glucuronide [cytosol] + proton [cytosol] | several | - | - | -
beta-glucuronidase reaction product export Dextrorphan, periplasmatic | Dextrorphan [cytosol] => Dextrorphan [periplasm] | several | - | - | -
Dextrorphan diffusion extracellular to periplasm | Dextrorphan [extracellular space] <=> Dextrorphan [periplasm] | several | - | - | -
Efavirenz Glucuronide diffusion extracellular to periplasm | Efavirenz Glucuronide [extracellular space] <=> Efavirenz Glucuronide [periplasm] | several | - | - | -
Glucuronate transport in via proton symport Efavirenz Glucuronide, periplasmatic | Efavirenz Glucuronide [periplasm] + proton [periplasm] => Efavirenz Glucuronide [cytosol] + proton [cytosol] | several | - | - | -
beta-glucuronidase reaction product export Efavirenz, periplasmatic | Efavirenz [cytosol] => Efavirenz [periplasm] | several | - | - | -
Efavirenz diffusion extracellular to periplasm | Efavirenz [extracellular space] <=> Efavirenz [periplasm] | several | - | - | -
Eltrombopag Glucuronide (M2) diffusion extracellular to periplasm | Eltrombopag Glucuronide (M2) [extracellular space] <=> Eltrombopag Glucuronide (M2) [periplasm] | several | - | - | -
Glucuronate transport in via proton symport Eltrombopag Glucuronide (M2), periplasmatic | Eltrombopag Glucuronide (M2) [periplasm] + proton [periplasm] => Eltrombopag Glucuronide (M2) [cytosol] + proton [cytosol] | several | - | - | -
Eltrombopag M3 (Glucuronide Conjugate) diffusion extracellular to periplasm | Eltrombopag M3 (Glucuronide Conjugate) [extracellular space] <=> Eltrombopag M3 (Glucuronide Conjugate) [periplasm] | several | - | - | -
Glucuronate transport in via proton symport Eltrombopag M3 (Glucuronide Conjugate), periplasmatic | Eltrombopag M3 (Glucuronide Conjugate) [periplasm] + proton [periplasm] => Eltrombopag M3 (Glucuronide Conjugate) [cytosol] + proton [cytosol] | several | - | - | -
Eltrombopag M4 (Glucuronide Conjugate) diffusion extracellular to periplasm | Eltrombopag M4 (Glucuronide Conjugate) [extracellular space] <=> Eltrombopag M4 (Glucuronide Conjugate) [periplasm] | several | - | - | -
Glucuronate transport in via proton symport Eltrombopag M4 (Glucuronide Conjugate), periplasmatic | Eltrombopag M4 (Glucuronide Conjugate) [periplasm] + proton [periplasm] => Eltrombopag M4 (Glucuronide Conjugate) [cytosol] + proton [cytosol] | several | - | - | -
beta-glucuronidase reaction product export Eltrombopag, periplasmatic | Eltrombopag [cytosol] => Eltrombopag [periplasm] | several | - | - | -
Eltrombopag diffusion extracellular to periplasm | Eltrombopag [extracellular space] <=> Eltrombopag [periplasm] | several | - | - | -
17beta-estradiol 3-glucosiduronic acid diffusion extracellular to periplasm | 17beta-estradiol 3-glucosiduronic acid [extracellular space] <=> 17beta-estradiol 3-glucosiduronic acid [periplasm] | several | - | - | -
Glucuronate transport in via proton symport estradiol-17-glucuronide, periplasmatic | 17beta-estradiol 3-glucosiduronic acid [periplasm] + proton [periplasm] => 17beta-estradiol 3-glucosiduronic acid [cytosol] + proton [cytosol] | several | - | - | -
beta-glucuronidase reaction product export estradiol, periplasmatic | Estradiol c [cytosol] => Estradiol c [periplasm] | several | - | - | -
estradiol diffusion extracellular to periplasm | Estradiol c [extracellular space] <=> Estradiol c [periplasm] | several | - | - | -
16-Glucuronide-estriol diffusion extracellular to periplasm | 16-Glucuronide-estriol [extracellular space] <=> 16-Glucuronide-estriol [periplasm] | several | - | - | -
Glucuronate transport in via proton symport estriol-16-glucuronide, periplasmatic | 16-Glucuronide-estriol [periplasm] + proton [periplasm] => 16-Glucuronide-estriol [cytosol] + proton [cytosol] | several | - | - | -
beta-glucuronidase reaction product export estriol, periplasmatic | Estriol c [cytosol] => Estriol c [periplasm] | several | - | - | -
estriol diffusion extracellular to periplasm | Estriol c [extracellular space] <=> Estriol c [periplasm] | several | - | - | -
estrone 3-glucosiduronic acid diffusion extracellular to periplasm | estrone 3-glucosiduronic acid [extracellular space] <=> estrone 3-glucosiduronic acid [periplasm] | several | - | - | -
Glucuronate transport in via proton symport Estrone-3-glucuronide, periplasmatic | estrone 3-glucosiduronic acid [periplasm] + proton [periplasm] => estrone 3-glucosiduronic acid [cytosol] + proton [cytosol] | several | - | - | -
estrone diffusion extracellular to periplasm | Estrone cytosol [extracellular space] <=> Estrone cytosol [periplasm] | several | - | - | -
beta-glucuronidase reaction product export estrone, periplasmatic | Estrone cytosol [cytosol] => Estrone cytosol [periplasm] | several | - | - | -
etha[c] diffusion extracellular to periplasm | Ethanolamine [extracellular space] <=> Ethanolamine [periplasm] | several | - | - | -
Ethanolamine transport in via proton symport, periplasmatic | Ethanolamine [periplasm] + proton [periplasm] => Ethanolamine [cytosol] + proton [cytosol] | several | - | - | -
ethanesulfonate diffusion extracellular to periplasm | ethanesulfonate [extracellular space] <=> ethanesulfonate [periplasm] | several | - | - | -
ethanesulfonate transport via ABC system, periplasmatic | ATP [cytosol] + ethanesulfonate [periplasm] + Water [cytosol] => ADP [cytosol] + ethanesulfonate [cytosol] + proton [cytosol] + hydrogenphosphate [cytosol] | several | - | - | -
ethanol diffusion extracellular to periplasm | Ethanol [extracellular space] <=> Ethanol [periplasm] | several | - | - | -
ethanol reversible transport via proton symport, periplasmatic | Ethanol [periplasm] + proton [periplasm] <=> Ethanol [cytosol] + proton [cytosol] | several | - | - | -
Ezetimibe Glucuronide diffusion extracellular to periplasm | Ezetimibe Glucuronide [extracellular space] <=> Ezetimibe Glucuronide [periplasm] | several | - | - | -
Glucuronate transport in via proton symport Ezetimibe Glucuronide, periplasmatic | Ezetimibe Glucuronide [periplasm] + proton [periplasm] => Ezetimibe Glucuronide [cytosol] + proton [cytosol] | several | - | - | -
beta-glucuronidase reaction product export Ezetimibe, periplasmatic | Ezetimibe [cytosol] => Ezetimibe [periplasm] | several | - | - | -
Ezetimibe diffusion extracellular to periplasm | Ezetimibe [extracellular space] <=> Ezetimibe [periplasm] | several | - | - | -
formaldehyde diffusion extracellular to periplasm | formaldehyde [extracellular space] <=> formaldehyde [periplasm] | several | - | - | -
Free Diffusion, periplasmatic | formaldehyde [periplasm] <=> formaldehyde [cytosol] | several | - | - | -
5-Fluorocytosine diffusion extracellular to periplasm | 5-Fluorocytosine [extracellular space] <=> 5-Fluorocytosine [periplasm] | several | - | - | -
5-fluorocytosine transport via Faciliated Diffusion, periplasmatic | 5-Fluorocytosine [periplasm] <=> 5-Fluorocytosine [cytosol] | several | - | - | -
Fe2+ diffusion extracellular to periplasm | Fe2+ [extracellular space] <=> Fe2+ [periplasm] | several | - | - | -
iron (II) transport via ABC system, periplasmatic | ATP [cytosol] + Fe2+ [periplasm] + Water [cytosol] => ADP [cytosol] + Fe2+ [cytosol] + proton [cytosol] + hydrogenphosphate [cytosol] | several | - | - | -
Fe3+ diffusion extracellular to periplasm | Fe3+ [extracellular space] <=> Fe3+ [periplasm] | several | - | - | -
iron (III) transport via ABC system, periplasmatic | ATP [cytosol] + Fe3+ [periplasm] + Water [cytosol] => ADP [cytosol] + Fe3+ [cytosol] + proton [cytosol] + hydrogenphosphate [cytosol] | several | 3.6.3.30 | - | -
iron III transport, periplasmatic | Fe3+ [periplasm] => Fe3+ [cytosol] | several | - | - | -
Ferrichrome diffusion extracellular to periplasm | Ferrichrome [extracellular space] <=> Ferrichrome [periplasm] | several | - | - | -
Ferrichrome transport via ABC module, periplasmatic | ATP [cytosol] + Ferrichrome [periplasm] + Water [cytosol] => ADP [cytosol] + Ferrichrome [cytosol] + proton [cytosol] + hydrogenphosphate [cytosol] | several | 3.6.3.34 | - | -
Folate secretion, periplasmatic | Folate [cytosol] => Folate [periplasm] | several | - | - | -
Folate diffusion extracellular to periplasm | Folate [extracellular space] <=> Folate [periplasm] | several | - | - | -
Formate diffusion extracellular to periplasm | Formate [extracellular space] <=> Formate [periplasm] | several | - | - | -
formate transport via diffusion, periplasmatic | Formate [periplasm] <=> Formate [cytosol] | several | - | - | -
D-Fructuronate diffusion extracellular to periplasm | D-Fructuronate [extracellular space] <=> D-Fructuronate [periplasm] | several | - | - | -
D-fructuronate transport via proton symport, reversible, periplasmatic | D-Fructuronate [periplasm] + proton [periplasm] <=> D-Fructuronate [cytosol] + proton [cytosol] | several | - | - | -
D-Fructose diffusion extracellular to periplasm | D-Fructose [extracellular space] <=> D-Fructose [periplasm] | several | - | - | -
D-fructose transport via PEP:Pyr PTS, periplasmatic | D-Fructose [periplasm] + Phosphoenolpyruvate [cytosol] => D-Fructose 1-phosphate [cytosol] + Pyruvate [cytosol] | several | - | - | -
L-Fucose 1-phosphate diffusion extracellular to periplasm | L-Fucose 1-phosphate [extracellular space] <=> L-Fucose 1-phosphate [periplasm] | several | - | - | -
Fucose 1-phosphate transport via phosphate antiport, periplasmatic | L-Fucose 1-phosphate [periplasm] + 2 hydrogenphosphate [cytosol] <=> L-Fucose 1-phosphate [cytosol] + 2 hydrogenphosphate [periplasm] | several | - | - | -
Fumarate diffusion extracellular to periplasm | Fumarate [extracellular space] <=> Fumarate [periplasm] | several | - | - | -
Fumarate transport via proton symport (2 H), periplasmatic | Fumarate [periplasm] + 2 proton [periplasm] => Fumarate [cytosol] + 2 proton [cytosol] | several | - | - | -
Fumarate transport via diffusion, periplasmatic | Fumarate [cytosol] <=> Fumarate [periplasm] | several | - | - | -
fumarate irreversible transport via symport, periplasmatic | Fumarate [periplasm] + proton [periplasm] => Fumarate [cytosol] + proton [cytosol] | several | - | - | -
fluvstatin-glucuronide diffusion extracellular to periplasm | fluvstatin-glucuronide [extracellular space] <=> fluvstatin-glucuronide [periplasm] | several | - | - | -
Glucuronate transport in via proton symport fluvstatin-glucuronide, periplasmatic | fluvstatin-glucuronide [periplasm] + proton [periplasm] => fluvstatin-glucuronide [cytosol] + proton [cytosol] | several | - | - | -
des-isopropyl-dihydro-fluvastatin-tetranor-glucuronide diffusion extracellular to periplasm | des-isopropyl-dihydro-fluvastatin-tetranor-glucuronide [extracellular space] <=> des-isopropyl-dihydro-fluvastatin-tetranor-glucuronide [periplasm] | several | - | - | -
Glucuronate transport in via proton symport des-isopropyl-dihydro-fluvastatin-tetranor-glucuronide, periplasmatic | des-isopropyl-dihydro-fluvastatin-tetranor-glucuronide [periplasm] + proton [periplasm] => des-isopropyl-dihydro-fluvastatin-tetranor-glucuronide [cytosol] + proton [cytosol] | several | - | - | -
beta-glucuronidase reaction product export des-isopropyl-dihydro-fluvastatin-tetranor, periplasmatic | des-isopropyl-dihydro-fluvastatin-tetranor [cytosol] => des-isopropyl-dihydro-fluvastatin-tetranor [periplasm] | several | - | - | -
des-isopropyl-dihydro-fluvastatin-tetranor diffusion extracellular to periplasm | des-isopropyl-dihydro-fluvastatin-tetranor [extracellular space] <=> des-isopropyl-dihydro-fluvastatin-tetranor [periplasm] | several | - | - | -
beta-glucuronidase reaction product export fluvastatin, periplasmatic | fluvastatin [cytosol] => fluvastatin [periplasm] | several | - | - | -
fluvastatin diffusion extracellular to periplasm | fluvastatin [extracellular space] <=> fluvastatin [periplasm] | several | - | - | -
D-Glucose 6-phosphate diffusion extracellular to periplasm | D-Glucose 6-phosphate [extracellular space] <=> D-Glucose 6-phosphate [periplasm] | several | - | - | -
Glucose-6-phosphate transport via phosphate antiport, periplasmatic | D-Glucose 6-phosphate [periplasm] + 2 hydrogenphosphate [cytosol] => D-Glucose 6-phosphate [cytosol] + 2 hydrogenphosphate [periplasm] | several | - | - | -
D-Galactonate diffusion extracellular to periplasm | D-Galactonate [extracellular space] <=> D-Galactonate [periplasm] | several | - | - | -
D-galactonate transport via proton symport, reversible, periplasmatic | D-Galactonate [periplasm] + proton [periplasm] <=> D-Galactonate [cytosol] + proton [cytosol] | several | - | - | -
D-Galactarate diffusion extracellular to periplasm | D-Galactarate [extracellular space] <=> D-Galactarate [periplasm] | several | - | - | -
galactarate transport in via proton symport, periplasmatic | D-Galactarate [periplasm] + proton [periplasm] <=> D-Galactarate [cytosol] + proton [cytosol] | several | - | - | -
galactitol diffusion extracellular to periplasm | galactitol [extracellular space] <=> galactitol [periplasm] | several | - | - | -
Galactitol transport via PEP:Pyr PTS, periplasmatic | galactitol [periplasm] + Phosphoenolpyruvate [cytosol] => Galactitol 1-phosphate [cytosol] + Pyruvate [cytosol] | several | - | - | -
galacturonate transport in via proton symport, periplasmatic | D-Galacturonate [cytosol] + proton [cytosol] <=> D-Galacturonate [periplasm] + proton [periplasm] | several | - | - | -
D-Galacturonate diffusion extracellular to periplasm | D-Galacturonate [extracellular space] <=> D-Galacturonate [periplasm] | several | - | - | -
D-Galactose diffusion extracellular to periplasm | D-Galactose [extracellular space] <=> D-Galactose [periplasm] | several | - | - | -
D-galactose transport via ABC system, periplasmatic | ATP [cytosol] + D-Galactose [periplasm] + Water [cytosol] => ADP [cytosol] + D-Galactose [cytosol] + proton [cytosol] + hydrogenphosphate [cytosol] | several | 3.6.3.17 | - | -
Galactose Transport (Uniport), periplasmatic | D-Galactose [periplasm] <=> D-Galactose [cytosol] | several | - | - | -
D-Galactose Transport via Proton Symport, periplasmatic | D-Galactose [periplasm] + 2 proton [periplasm] => D-Galactose [cytosol] + 2 proton [cytosol] | several | - | - | -
D-Glucosamine diffusion extracellular to periplasm | D-Glucosamine [extracellular space] <=> D-Glucosamine [periplasm] | several | - | - | -
D-glucosamine transport via PEP:Pyr PTS, periplasmatic | D-Glucosamine [periplasm] + Phosphoenolpyruvate [cytosol] => D-Glucosamine 6-phosphate [cytosol] + Pyruvate [cytosol] | several | - | - | -
gamma-butyrobetaine transport, periplasmatic | gamma-butyrobetaine [cytosol] => gamma-butyrobetaine [periplasm] | several | - | - | -
Glycocholate diffusion extracellular to periplasm | glycocholate [extracellular space] <=> glycocholate [periplasm] | several | - | - | -
glucuronide-conjugate of 3-methoxy-acetaminophen diffusion extracellular to periplasm | glucuronide-conjugate of 3-methoxy-acetaminophen [extracellular space] <=> glucuronide-conjugate of 3-methoxy-acetaminophen [periplasm] | several | - | - | -
Glucuronate transport in via proton symport glucuronide-conjugate of 3-methoxy-acetaminophen, periplasmatic | glucuronide-conjugate of 3-methoxy-acetaminophen [periplasm] + proton [periplasm] => glucuronide-conjugate of 3-methoxy-acetaminophen [cytosol] + proton [cytosol] | several | - | - | -
D-gluconate diffusion extracellular to periplasm | D-gluconate [extracellular space] <=> D-gluconate [periplasm] | several | - | - | -
D-gluconate transport via proton symport, reversible, periplasmatic | D-gluconate [periplasm] + proton [periplasm] <=> D-gluconate [cytosol] + proton [cytosol] | several | - | - | -
D-glucarate(2-) diffusion extracellular to periplasm | D-glucarate(2-) [extracellular space] <=> D-glucarate(2-) [periplasm] | several | - | - | -
glucarate transport in via proton symport, periplasmatic | D-glucarate(2-) [periplasm] + proton [periplasm] <=> D-glucarate(2-) [cytosol] + proton [cytosol] | several | - | - | -
D-glucuronate diffusion extracellular to periplasm | D-glucuronate [extracellular space] <=> D-glucuronate [periplasm] | several | - | - | -
glucuronate transport in via proton symport, periplasmatic | D-glucuronate [periplasm] + proton [periplasm] <=> D-glucuronate [cytosol] + proton [cytosol] | several | - | - | -
D-glucose diffusion extracellular to periplasm | D-glucose [extracellular space] <=> D-glucose [periplasm] | several | - | - | -
D-glucose transport via ABC system, periplasmatic | ATP [cytosol] + D-glucose [periplasm] + Water [cytosol] => ADP [cytosol] + D-glucose [cytosol] + proton [cytosol] + hydrogenphosphate [cytosol] | several | 3.6.3.17 | - | -
D-glucose transport via PEP:Pyr PTS, periplasmatic | D-glucose [periplasm] + Phosphoenolpyruvate [cytosol] => D-Glucose 6-phosphate [cytosol] + Pyruvate [cytosol] | several | - | - | -
D-glucose transport in via proton symport, periplasmatic | D-glucose [periplasm] + proton [periplasm] => D-glucose [cytosol] + proton [cytosol] | several | - | - | -
L-glutamine diffusion extracellular to periplasm | L-glutamine [extracellular space] <=> L-glutamine [periplasm] | several | - | - | -
L-glutamine transport via ABC system, periplasmatic | ATP [cytosol] + L-glutamine [periplasm] + Water [cytosol] => ADP [cytosol] + L-glutamine [cytosol] + proton [cytosol] + hydrogenphosphate [cytosol] | several | 3.6.3.21 | - | -
L-glutamine reversible transport via proton symport, periplasmatic | L-glutamine [periplasm] + proton [periplasm] <=> L-glutamine [cytosol] + proton [cytosol] | several | - | - | -
Galantamine Glucuronide diffusion extracellular to periplasm | Galantamine Glucuronide [extracellular space] <=> Galantamine Glucuronide [periplasm] | several | - | - | -
Glucuronate transport in via proton symport Galantamine Glucuronide, periplasmatic | Galantamine Glucuronide [periplasm] + proton [periplasm] => Galantamine Glucuronide [cytosol] + proton [cytosol] | several | - | - | -
beta-glucuronidase reaction product export Galantamine, periplasmatic | Galantamine [cytosol] => Galantamine [periplasm] | several | - | - | -
Galantamine diffusion extracellular to periplasm | Galantamine [extracellular space] <=> Galantamine [periplasm] | several | - | - | -
L-glutamate diffusion extracellular to periplasm | L-glutamate [extracellular space] <=> L-glutamate [periplasm] | several | - | - | -
L-glutamate transport via ABC system, periplasmatic | ATP [cytosol] + L-glutamate [periplasm] + Water [cytosol] => ADP [cytosol] + L-glutamate [cytosol] + proton [cytosol] + hydrogenphosphate [cytosol] | several | 3.6.3.21 | - | -
L-glutamate transport in via proton symport, periplasmatic | L-glutamate [periplasm] + proton [periplasm] => L-glutamate [cytosol] + proton [cytosol] | several | - | - | -
Major Facilitator (Mfs) Tcdb:2.A.18.6.3, periplasmatic | L-glutamate [periplasm] + Sodium [periplasm] => L-glutamate [cytosol] + Sodium [cytosol] | several | - | - | -
Glycyl-L-asparagine diffusion extracellular to periplasm | Glycyl-L-asparagine [extracellular space] <=> Glycyl-L-asparagine [periplasm] | several | - | - | -
Glycyl-L-asparagine transport via ABC system, periplasmatic | ATP [cytosol] + Glycyl-L-asparagine [periplasm] + Water [cytosol] => ADP [cytosol] + Glycyl-L-asparagine [cytosol] + proton [cytosol] + hydrogenphosphate [cytosol] | several | - | - | -
Glycyl-L-aspartate diffusion extracellular to periplasm | Glycyl-L-aspartate [extracellular space] <=> Glycyl-L-aspartate [periplasm] | several | - | - | -
Glycyl-L-aspartate transport via ABC system, periplasmatic | ATP [cytosol] + Glycyl-L-aspartate [periplasm] + Water [cytosol] => ADP [cytosol] + Glycyl-L-aspartate [cytosol] + proton [cytosol] + hydrogenphosphate [cytosol] | several | - | - | -
glycine betaine diffusion extracellular to periplasm | glycine betaine [extracellular space] <=> glycine betaine [periplasm] | several | - | - | -
Glycine betaine transport via ABC system, periplasmatic | ATP [cytosol] + glycine betaine [periplasm] + Water [cytosol] => ADP [cytosol] + glycine betaine [cytosol] + proton [cytosol] + hydrogenphosphate [cytosol] | several | - | - | -
Glycine betaine transport via proton symport, reversible, periplasmatic | glycine betaine [periplasm] + proton [periplasm] <=> glycine betaine [cytosol] + proton [cytosol] | several | - | - | -
Glycerol 3-phosphate diffusion extracellular to periplasm | Glycerol 3-phosphate [extracellular space] <=> Glycerol 3-phosphate [periplasm] | several | - | - | -

Subsystem: Transport, periplasmatic